One subsystem of AGORA 1.03 Ureibacillus thermosphaericus str. Thermo-BF, a genome-scale metabolic model of Ureibacillus thermosphaericus str. Thermo-BF: 15 reactions and 20 genes.

1. ATP phosphoribosyltransferase, EC 2.4.2.17
   ATP + 5-Phospho-alpha-D-ribose 1-diphosphate -> Diphosphate + 1-(5-Phosphoribosyl)-ATP  (cytosol)
   Genes: 1160707.3.peg.1878 or 1160707.3.peg.1879 or 1160707.3.peg.2554

2. phosphoribosyl-ATP pyrophosphatase, EC 3.6.1.31
   H2O + 1-(5-Phosphoribosyl)-ATP -> H+ + Diphosphate + 1-(5-Phosphoribosyl)-AMP  (cytosol)
   Genes: g.24961.CDS.1539 and g.24961.CDS.1539

3. phosphoribosyl-AMP cyclohydrolase, EC 3.5.4.19
   H2O + 1-(5-Phosphoribosyl)-AMP -> 1-(5-Phosphoribosyl)-5-[(5-phosphoribosylamino)methylideneamino]imidazole-4-carboxamide  (cytosol)
   Genes: g.24961.CDS.1539 and g.24961.CDS.1539

4. 1-(5-phosphoribosyl)-5-[(5-phosphoribosylamino)methylideneamino)imidazole-4-carboxamide isomerase, EC 5.3.1.16
   1-(5-Phosphoribosyl)-5-[(5-phosphoribosylamino)methylideneamino]imidazole-4-carboxamide <-> 5-[(5-phospho-1-deoxyribulos-1-ylamino)methylideneamino]-1-(5-phosphoribosyl)imidazole-4-carboxamide  (cytosol)
   Genes: g.24961.CDS.2577

5. Imidazole-glycerol-3-phosphate synthase, EC 2.4.2.-, 4.1.3.-, 4.3.2.
   L-glutamine + 5-[(5-phospho-1-deoxyribulos-1-ylamino)methylideneamino]-1-(5-phosphoribosyl)imidazole-4-carboxamide -> 5-Amino-1-(5-Phospho-D-ribosyl)imidazole-4-carboxamide + D-erythro-1-(Imidazol-4-yl)glycerol 3-phosphate + L-glutamate(1-) + H+  (cytosol)
   Genes: 1160707.3.peg.1875

6. imidazoleglycerol-phosphate dehydratase, EC 4.2.1.19
   D-erythro-1-(Imidazol-4-yl)glycerol 3-phosphate -> H2O + 3-(Imidazol-4-yl)-2-oxopropyl phosphate  (cytosol)
   Genes: 1160707.3.peg.1876

7. Histidinol-phosphate aminotransferase (EC 2.6.1.9)
   2-Oxoglutarate + L-Histidinol phosphate <-> L-glutamate(1-) + 3-(Imidazol-4-yl)-2-oxopropyl phosphate  (cytosol)
   Genes: 1160707.3.peg.216

8. histidinol-phosphatase, EC 3.1.3.15
   H2O + L-Histidinol phosphate -> L-Histidinol + phosphate  (cytosol)
   Genes: 1160707.3.peg.350

9. histidinol dehydrogenase, EC 1.1.1.23
   H2O + L-Histidinol + 2 NAD+ -> 3 H+ + L-histidine + 2 NADH  (cytosol)
   Genes: 1160707.3.peg.1873 or 1160707.3.peg.1877

10. L-histidinol:NAD+ oxidoreductase
   L-Histidinol + NAD+ <-> H+ + L-Histidinal + NADH  (cytosol)
   Genes: g.24961.CDS.1883 or g.24961.CDS.1883

11. L-histidinal:NAD+ oxidoreductase
   H2O + L-Histidinal + NAD+ -> 2 H+ + L-histidine + NADH  (cytosol)
   Genes: g.24961.CDS.1883 or g.24961.CDS.1883

12. Imidazole Acetaldeyde Dehydrogenase, EC 1.2.1.3
   H2O + imidazole-4-acetaldehyde + NAD+ -> 2 H+ + imidazol-4-ylacetate + NADH  (cytosol)
   Genes: g.24961.CDS.1639 or g.24961.CDS.1786 or g.24961.CDS.1290 or g.24961.CDS.2387

13. iad[c] amidohydrolase
   H2O + Indole-3-acetamide -> indole-3-acetate + Ammonium  (cytosol)
   Genes: g.24961.CDS.699

14. Imidazolonepropionase, EC 3.5.2, 3.5.2.7
   4-Imidazolone-5-propanoate + H2O -> N-Formimidoyl-L-glutamate + H+  (cytosol)
   Genes: g.24961.CDS.2678

15. formimidoylglutamase, EC 3.5.3.8
   N-Formimidoyl-L-glutamate + H2O + H+ -> Formamide + L-glutamate(1-)  (cytosol)
   Genes: g.24961.CDS.1721 or g.24961.CDS.1766

Subsystem: Histidine metabolism